A KEGG organism pathway
Organism: Comamonas endophytica (Prokaryotes > Bacteria > Betaproteobacteria > Comamonas) (part 2 of 7)
Derived from the reference map by orthology, which does not show that the pathway is active here.

## Reaction sequence 7
7. N-Succinyl-LL-2,6-diaminoheptanedioate <=> LL-2,6-Diaminoheptanedioate. N-Succinyl-LL-2,6-diaminoheptanedioate + H2O <=> Succinate + LL-2,6-Diaminoheptanedioate (R02734, EC 3.5.1.18). Catalysed by succinyl-diaminopimelate desuccinylase: dapE (M9799_16560).
8. LL-2,6-Diaminoheptanedioate <=> meso-2,6-Diaminoheptanedioate (R02735, EC 5.1.1.7). Catalysed by diaminopimelate epimerase: dapF (M9799_10590).
9. meso-2,6-Diaminoheptanedioate <=> L-Lysine. meso-2,6-Diaminoheptanedioate <=> L-Lysine + CO2 (R00451, EC 4.1.1.20). Catalysed by diaminopimelate decarboxylase: lysA (M9799_11615).

## Reaction sequence 8
1. L-Glutamate <=> L-Glutamyl-tRNA(Glu). tRNA(Glu) + L-Glutamate + ATP <=> L-Glutamyl-tRNA(Glu) + Diphosphate + AMP (R05578, EC 6.1.1.17). Catalysed by glutamyl-tRNA synthetase: gltX (M9799_14525).
2. L-Glutamyl-tRNA(Glu) <=> (S)-4-Amino-5-oxopentanoate. L-Glutamyl-tRNA(Glu) + NADPH + H+ <=> (S)-4-Amino-5-oxopentanoate + tRNA(Glu) + NADP+ (R04109, EC 1.2.1.70). Catalysed by glutamyl-tRNA reductase: hemA (M9799_05170).
3. (S)-4-Amino-5-oxopentanoate <=> 5-Aminolevulinate. 5-Aminolevulinate <=> (S)-4-Amino-5-oxopentanoate (R02272, EC 5.4.3.8). Catalysed by glutamate-1-semialdehyde 2,1-aminomutase: hemL (M9799_11220).
4. 5-Aminolevulinate <=> Porphobilinogen. 2 5-Aminolevulinate <=> Porphobilinogen + 2 H2O (R00036, EC 4.2.1.24). Catalysed by porphobilinogen synthase: hemB (M9799_07385).
5. Porphobilinogen <=> Hydroxymethylbilane. 4 Porphobilinogen + H2O <=> Hydroxymethylbilane + 4 Ammonia (R00084, EC 2.5.1.61). Catalysed by hydroxymethylbilane synthase: hemC (M9799_12955).
6. Hydroxymethylbilane <=> Uroporphyrinogen III. Hydroxymethylbilane <=> Uroporphyrinogen III + H2O (R03165, EC 4.2.1.75). Catalysed by uroporphyrinogen-III synthase: M9799_12950.
7. Uroporphyrinogen III <=> Coproporphyrinogen III. Uroporphyrinogen III <=> Coproporphyrinogen III + 4 CO2 (R03197, EC 4.1.1.37). Catalysed by uroporphyrinogen decarboxylase: hemE (M9799_06865).
8. Coproporphyrinogen III <=> Protoporphyrinogen IX. Coproporphyrinogen III + Oxygen <=> Protoporphyrinogen IX + 2 CO2 + 2 H2O (R03220, EC 1.3.3.3). Catalysed by coproporphyrinogen III oxidase: hemF (M9799_00460).
9. Protoporphyrinogen IX <=> Protoporphyrin. Protoporphyrinogen IX + 3 Acceptor <=> Protoporphyrin + 3 Reduced acceptor (R12605, EC 1.3.99.-). Catalysed by protoporphyrinogen IX oxidase: M9799_07380.
10. Protoporphyrin <=> Heme. Protoporphyrin + Fe2+ <=> Heme + 2 H+ (R00310, EC 4.98.1.1). Catalysed by protoporphyrin/coproporphyrin ferrochelatase: hemH (M9799_13985).

## Reaction sequence 9
1. Cob(II)yrinate a,c diamide <=> Adenosyl cobyrinate a,c diamide. 2 ATP + 2 Cob(II)yrinate a,c diamide + [Reduced NADPH---hemoprotein reductase] <=> 2 Triphosphate + 2 Adenosyl cobyrinate a,c diamide + [Oxidized NADPH---hemoprotein reductase] (R12184, EC 2.5.1.17). Catalysed by cob(I)alamin adenosyltransferase: M9799_08145; cob(I)alamin adenosyltransferase: cobO (M9799_00030), cobO (M9799_01995).
2. Adenosyl cobyrinate a,c diamide <=> Adenosyl cobyrinate hexaamide. Adenosyl cobyrinate a,c diamide + 4 L-Glutamine + 4 ATP + 4 H2O <=> Adenosyl cobyrinate hexaamide + 4 L-Glutamate + 4 Orthophosphate + 4 ADP (R05225, EC 6.3.5.10). Catalysed by adenosylcobyric acid synthase: M9799_01975.
3. Adenosyl cobyrinate hexaamide <=> Adenosyl cobinamide. ATP + Adenosyl cobyrinate hexaamide + (R)-1-Aminopropan-2-ol <=> ADP + Orthophosphate + Adenosyl cobinamide (R07302, EC 6.3.1.10). Catalysed by adenosylcobinamide-phosphate synthase: cbiB (M9799_00020), cbiB (M9799_01985), M9799_04630.
4. Adenosyl cobinamide <=> Adenosyl cobinamide phosphate. Adenosyl cobinamide + ATP <=> Adenosyl cobinamide phosphate + ADP (R05221, EC 2.7.1.156). Catalysed by adenosylcobinamide kinase / adenosylcobinamide-phosphate guanylyltransferase: M9799_00045, M9799_02010. Alternatively: Adenosyl cobinamide + GTP <=> Adenosyl cobinamide phosphate + GDP (R06558, EC 2.7.1.156). Catalysed by adenosylcobinamide kinase / adenosylcobinamide-phosphate guanylyltransferase: M9799_00045, M9799_02010.
* Alternative to steps 3-4: Adenosyl cobyrinate hexaamide <=> Adenosyl cobinamide phosphate. Adenosyl cobyrinate hexaamide + D-1-Aminopropan-2-ol O-phosphate + ATP <=> Adenosyl cobinamide phosphate + ADP + Orthophosphate (R06529, EC 6.3.1.10). Catalysed by adenosylcobinamide-phosphate synthase: cbiB, M9799_04630.
5. Adenosyl cobinamide phosphate <=> Adenosine-GDP-cobinamide. Adenosyl cobinamide phosphate + GTP <=> Adenosine-GDP-cobinamide + Diphosphate (R05222, EC 2.7.7.62). Catalysed by adenosylcobinamide kinase / adenosylcobinamide-phosphate guanylyltransferase: M9799_00045, M9799_02010.
6. New starting compound: Dimethylbenzimidazole <=> N1-(5-Phospho-alpha-D-ribosyl)-5,6-dimethylbenzimidazole. Nicotinate D-ribonucleotide + Dimethylbenzimidazole <=> Nicotinate + N1-(5-Phospho-alpha-D-ribosyl)-5,6-dimethylbenzimidazole + H+ (R04148, EC 2.4.2.21). Catalysed by nicotinate-nucleotide--dimethylbenzimidazole phosphoribosyltransferase: cobT (M9799_01960).
7. N1-(5-Phospho-alpha-D-ribosyl)-5,6-dimethylbenzimidazole <=> alpha-Ribazole. N1-(5-Phospho-alpha-D-ribosyl)-5,6-dimethylbenzimidazole + H2O <=> alpha-Ribazole + Orthophosphate (R04594, EC 3.1.3.73). Catalysed by alpha-ribazole phosphatase: M9799_05855.
8. Adenosine-GDP-cobinamide + alpha-Ribazole <=> Cobamide coenzyme. Cobamide coenzyme + GMP <=> Adenosine-GDP-cobinamide + alpha-Ribazole (R05223, EC 2.7.8.26). Catalysed by adenosylcobinamide-GDP ribazoletransferase: M9799_05850.

## Reaction sequence 10
1. GTP <=> 2,5-Diamino-6-(5-phospho-D-ribosylamino)pyrimidin-4(3H)-one. GTP + 4 H2O <=> Formate + 2,5-Diamino-6-(5-phospho-D-ribosylamino)pyrimidin-4(3H)-one + 2 Orthophosphate (R00425, EC 3.5.4.25). Catalysed by 3,4-dihydroxy 2-butanone 4-phosphate synthase / GTP cyclohydrolase II: ribBA (M9799_13515).
2. 2,5-Diamino-6-(5-phospho-D-ribosylamino)pyrimidin-4(3H)-one <=> 5-Amino-6-(5'-phosphoribosylamino)uracil. 2,5-Diamino-6-(5-phospho-D-ribosylamino)pyrimidin-4(3H)-one + H2O <=> 5-Amino-6-(5'-phosphoribosylamino)uracil + Ammonia (R03459, EC 3.5.4.26). Catalysed by diaminohydroxyphosphoribosylaminopyrimidine deaminase / 5-amino-6-(5-phosphoribosylamino)uracil reductase: ribD (M9799_04010).
3. 5-Amino-6-(5'-phosphoribosylamino)uracil <=> 5-Amino-6-(5'-phospho-D-ribitylamino)uracil. 5-Amino-6-(5'-phospho-D-ribitylamino)uracil + NADP+ <=> 5-Amino-6-(5'-phosphoribosylamino)uracil + NADPH + H+ (R03458, EC 1.1.1.193). Catalysed by diaminohydroxyphosphoribosylaminopyrimidine deaminase / 5-amino-6-(5-phosphoribosylamino)uracil reductase: ribD.
4. 5-Amino-6-(5'-phospho-D-ribitylamino)uracil <=> 5-Amino-6-(1-D-ribitylamino)uracil. 5-Amino-6-(5'-phospho-D-ribitylamino)uracil + H2O <=> 5-Amino-6-(1-D-ribitylamino)uracil + Orthophosphate (R07280, EC 3.1.3.104). Catalysed by FMN hydrolase / 5-amino-6-(5-phospho-D-ribitylamino)uracil phosphatase: M9799_13990.
5. New starting compound: D-Ribulose 5-phosphate <=> L-3,4-Dihydroxybutan-2-one 4-phosphate. D-Ribulose 5-phosphate <=> L-3,4-Dihydroxybutan-2-one 4-phosphate + Formate (R07281, EC 4.1.99.12). Catalysed by 3,4-dihydroxy 2-butanone 4-phosphate synthase / GTP cyclohydrolase II: ribBA.
6. 5-Amino-6-(1-D-ribitylamino)uracil + L-3,4-Dihydroxybutan-2-one 4-phosphate <=> 6,7-Dimethyl-8-(D-ribityl)lumazine. 5-Amino-6-(1-D-ribitylamino)uracil + L-3,4-Dihydroxybutan-2-one 4-phosphate <=> 6,7-Dimethyl-8-(D-ribityl)lumazine + 2 H2O + Orthophosphate (R04457, EC 2.5.1.78). Catalysed by 6,7-dimethyl-8-ribityllumazine synthase: M9799_12760, ribH (M9799_13510).
7. 6,7-Dimethyl-8-(D-ribityl)lumazine <=> Riboflavin. 2 6,7-Dimethyl-8-(D-ribityl)lumazine <=> Riboflavin + 5-Amino-6-(1-D-ribitylamino)uracil (R00066, EC 2.5.1.9). Catalysed by riboflavin synthase: M9799_04015.
8. Riboflavin <=> FMN. ATP + Riboflavin <=> ADP + FMN (R00549, EC 2.7.1.26). Catalysed by riboflavin kinase / FMN adenylyltransferase: M9799_04785.
9. FMN <=> FAD. ATP + FMN <=> Diphosphate + FAD (R00161, EC 2.7.7.2). Catalysed by riboflavin kinase / FMN adenylyltransferase: M9799_04785.

## Reaction sequence 11 (genes listed for only part of it)
1. 5-Phospho-alpha-D-ribose 1-diphosphate <=> 1-(5-Phospho-D-ribosyl)-ATP. 1-(5-Phospho-D-ribosyl)-ATP + Diphosphate <=> ATP + 5-Phospho-alpha-D-ribose 1-diphosphate (R01071, EC 2.4.2.17). Catalysed by ATP phosphoribosyltransferase: hisG (M9799_05520); ATP phosphoribosyltransferase regulatory subunit: M9799_03320.
2. 1-(5-Phospho-D-ribosyl)-ATP <=> Phosphoribosyl-AMP. 1-(5-Phospho-D-ribosyl)-ATP + H2O <=> Phosphoribosyl-AMP + Diphosphate (R04035, EC 3.6.1.31). Catalysed by phosphoribosyl-ATP pyrophosphohydrolase: M9799_05460.
3. Phosphoribosyl-AMP <=> 5-(5-Phospho-D-ribosylaminoformimino)-1-(5-phosphoribosyl)-imidazole-4-carboxamide. Phosphoribosyl-AMP + H2O <=> 5-(5-Phospho-D-ribosylaminoformimino)-1-(5-phosphoribosyl)-imidazole-4-carboxamide (R04037, EC 3.5.4.19). Catalysed by phosphoribosyl-AMP cyclohydrolase: hisI (M9799_05465).
4. 5-(5-Phospho-D-ribosylaminoformimino)-1-(5-phosphoribosyl)-imidazole-4-carboxamide <=> N-(5'-Phospho-D-1'-ribulosylformimino)-5-amino-1-(5''-phospho-D-ribosyl)-4-imidazolecarboxamide (R04640, EC 5.3.1.16). Catalysed by phosphoribosylformimino-5-aminoimidazole carboxamide ribotide isomerase: hisA (M9799_05485).
5. N-(5'-Phospho-D-1'-ribulosylformimino)-5-amino-1-(5''-phospho-D-ribosyl)-4-imidazolecarboxamide <=> D-erythro-1-(Imidazol-4-yl)glycerol 3-phosphate. N-(5'-Phospho-D-1'-ribulosylformimino)-5-amino-1-(5''-phospho-D-ribosyl)-4-imidazolecarboxamide + L-Glutamine <=> D-erythro-1-(Imidazol-4-yl)glycerol 3-phosphate + 1-(5'-Phosphoribosyl)-5-amino-4-imidazolecarboxamide + L-Glutamate (R04558, EC 4.3.2.10). Catalysed by imidazole glycerol-phosphate synthase subunit HisF: hisF (M9799_05470); imidazole glycerol-phosphate synthase subunit HisH: hisH (M9799_05490).
6. D-erythro-1-(Imidazol-4-yl)glycerol 3-phosphate <=> 3-(Imidazol-4-yl)-2-oxopropyl phosphate. D-erythro-1-(Imidazol-4-yl)glycerol 3-phosphate <=> 3-(Imidazol-4-yl)-2-oxopropyl phosphate + H2O (R03457, EC 4.2.1.19). Catalysed by imidazoleglycerol-phosphate dehydratase: hisB (M9799_05495).
7. 3-(Imidazol-4-yl)-2-oxopropyl phosphate <=> L-Histidinol phosphate. L-Histidinol phosphate + 2-Oxoglutarate <=> 3-(Imidazol-4-yl)-2-oxopropyl phosphate + L-Glutamate (R03243, EC 2.6.1.9). Catalysed by histidinol-phosphate aminotransferase: M9799_01980, M9799_05500.
8. L-Histidinol phosphate <=> L-Histidinol. Reaction R03013. No gene is listed for this step.
9. L-Histidinol <=> L-Histidinal. L-Histidinol + NAD+ <=> L-Histidinal + NADH + H+ (R03012, EC 1.1.1.23). Catalysed by histidinol dehydrogenase: hisD (M9799_05515).
10. L-Histidinal <=> L-Histidine. L-Histidinal + H2O + NAD+ <=> L-Histidine + NADH + H+ (R01163, EC 1.1.1.23). Catalysed by histidinol dehydrogenase: hisD.

## Reaction sequence 12
1. Oxaloacetate <=> Phosphoenolpyruvate. GTP + Oxaloacetate <=> GDP + Phosphoenolpyruvate + CO2 (R00431, EC 4.1.1.32). Catalysed by phosphoenolpyruvate carboxykinase (GTP): M9799_08015. Alternatively: ITP + Oxaloacetate <=> IDP + Phosphoenolpyruvate + CO2 (R00726, EC 4.1.1.32). Catalysed by phosphoenolpyruvate carboxykinase (GTP): M9799_08015.
2. Phosphoenolpyruvate <=> 2-Phospho-D-glycerate. 2-Phospho-D-glycerate <=> Phosphoenolpyruvate + H2O (R00658, EC 4.2.1.11). Catalysed by enolase 1/2/3: eno (M9799_03705).
3. 2-Phospho-D-glycerate <=> 3-Phospho-D-glycerate (R01518, EC 5.4.2.11). Catalysed by 2,3-bisphosphoglycerate-dependent phosphoglycerate mutase: gpmA (M9799_11590); 2,3-bisphosphoglycerate-dependent phosphoglycerate mutase: M9799_10100.
4. 3-Phospho-D-glycerate <=> 3-Phospho-D-glyceroyl phosphate. ATP + 3-Phospho-D-glycerate <=> ADP + 3-Phospho-D-glyceroyl phosphate (R01512, EC 2.7.2.3). Catalysed by phosphoglycerate kinase: M9799_08745.
5. 3-Phospho-D-glyceroyl phosphate <=> D-Glyceraldehyde 3-phosphate. D-Glyceraldehyde 3-phosphate + Orthophosphate + NAD+ <=> 3-Phospho-D-glyceroyl phosphate + NADH + H+ (R01061, EC 1.2.1.12). Catalysed by glyceraldehyde 3-phosphate dehydrogenase (phosphorylating): gap (M9799_09105).
6. D-Glyceraldehyde 3-phosphate <=> Glycerone phosphate (R01015, EC 5.3.1.1). Catalysed by triosephosphate isomerase (TIM): tpiA (M9799_03955).
7. Glycerone phosphate + D-Glyceraldehyde 3-phosphate <=> D-Fructose 1,6-bisphosphate. D-Fructose 1,6-bisphosphate <=> Glycerone phosphate + D-Glyceraldehyde 3-phosphate (R01068, EC 4.1.2.13). Catalysed by fructose-bisphosphate aldolase, class II: fba (M9799_09135).
8. D-Fructose 1,6-bisphosphate <=> D-Fructose 6-phosphate. D-Fructose 1,6-bisphosphate + H2O <=> D-Fructose 6-phosphate + Orthophosphate (R00762, EC 3.1.3.11). Catalysed by fructose-1,6-bisphosphatase I: M9799_15300.

## Reaction sequence 13
1. ADP <=> dADP. dADP + Thioredoxin disulfide + H2O <=> Thioredoxin + ADP (R02017, EC 1.17.4.1). Catalysed by ribonucleoside-diphosphate reductase alpha chain: M9799_10850; ribonucleoside-diphosphate reductase beta chain: M9799_10845.
2. dADP <=> dATP. ATP + dADP <=> ADP + dATP (R01137, EC 2.7.4.6). Catalysed by nucleoside-diphosphate kinase: ndk (M9799_03385).
3. New starting compound: GDP <=> dGDP. dGDP + Thioredoxin disulfide + H2O <=> GDP + Thioredoxin (R02019, EC 1.17.4.1). Catalysed by ribonucleoside-diphosphate reductase alpha chain: M9799_10850; ribonucleoside-diphosphate reductase beta chain: M9799_10845.
4. dGDP <=> dGTP. ATP + dGDP <=> ADP + dGTP (R01857, EC 2.7.4.6). Catalysed by nucleoside-diphosphate kinase: ndk.
5. New starting compound: CDP <=> dCDP. dCDP + Thioredoxin disulfide + H2O <=> Thioredoxin + CDP (R02024, EC 1.17.4.1). Catalysed by ribonucleoside-diphosphate reductase alpha chain: M9799_10850; ribonucleoside-diphosphate reductase beta chain: M9799_10845.
6. dCDP <=> dCTP. ATP + dCDP <=> ADP + dCTP (R02326, EC 2.7.4.6). Catalysed by nucleoside-diphosphate kinase: ndk.
7. New starting compound: UDP <=> dUDP. dUDP + Thioredoxin disulfide + H2O <=> Thioredoxin + UDP (R02018, EC 1.17.4.1). Catalysed by ribonucleoside-diphosphate reductase alpha chain: M9799_10850; ribonucleoside-diphosphate reductase beta chain: M9799_10845.
8. dUDP <=> dUTP. ATP + dUDP <=> ADP + dUTP (R02331, EC 2.7.4.6). Catalysed by nucleoside-diphosphate kinase: ndk.

## Reaction sequence 14
1. Phosphoenolpyruvate + D-Erythrose 4-phosphate <=> 2-Dehydro-3-deoxy-D-arabino-heptonate 7-phosphate. Phosphoenolpyruvate + D-Erythrose 4-phosphate + H2O <=> 2-Dehydro-3-deoxy-D-arabino-heptonate 7-phosphate + Orthophosphate (R01826, EC 2.5.1.54). Catalysed by 3-deoxy-7-phosphoheptulonate synthase: M9799_10770.
2. 2-Dehydro-3-deoxy-D-arabino-heptonate 7-phosphate <=> 3-Dehydroquinate. 2-Dehydro-3-deoxy-D-arabino-heptonate 7-phosphate <=> 3-Dehydroquinate + Orthophosphate (R03083, EC 4.2.3.4). Catalysed by 3-dehydroquinate synthase: aroB (M9799_05620).
3. 3-Dehydroquinate <=> 3-Dehydroshikimate. 3-Dehydroquinate <=> 3-Dehydroshikimate + H2O (R03084, EC 4.2.1.10). Catalysed by 3-dehydroquinate dehydratase II: M9799_01685, aroQ (M9799_13645).
4. 3-Dehydroshikimate <=> Shikimate. Shikimate + NADP+ <=> 3-Dehydroshikimate + NADPH + H+ (R02413, EC 1.1.1.25). Catalysed by shikimate dehydrogenase: aroE (M9799_10735).
5. Shikimate <=> Shikimate 3-phosphate. ATP + Shikimate <=> ADP + Shikimate 3-phosphate (R02412, EC 2.7.1.71). Catalysed by shikimate kinase: M9799_05625.
6. Shikimate 3-phosphate <=> 5-O-(1-Carboxyvinyl)-3-phosphoshikimate. Phosphoenolpyruvate + Shikimate 3-phosphate <=> Orthophosphate + 5-O-(1-Carboxyvinyl)-3-phosphoshikimate (R03460, EC 2.5.1.19). Catalysed by 3-phosphoshikimate 1-carboxyvinyltransferase: M9799_14715.
7. 5-O-(1-Carboxyvinyl)-3-phosphoshikimate <=> Chorismate. 5-O-(1-Carboxyvinyl)-3-phosphoshikimate <=> Chorismate + Orthophosphate (R01714, EC 4.2.3.5). Catalysed by chorismate synthase: aroC (M9799_02915).

## Reaction sequence 15
1. D-Fructose 6-phosphate <=> D-Glucosamine 6-phosphate. L-Glutamine + D-Fructose 6-phosphate <=> L-Glutamate + D-Glucosamine 6-phosphate (R00768, EC 2.6.1.16). Catalysed by glutamine---fructose-6-phosphate transaminase (isomerizing): glmS (M9799_06220).
2. D-Glucosamine 6-phosphate <=> alpha-D-Glucosamine 1-phosphate. alpha-D-Glucosamine 1-phosphate <=> D-Glucosamine 6-phosphate (R02060, EC 5.4.2.10). Catalysed by phosphoglucosamine mutase: glmM (M9799_02730).
3. alpha-D-Glucosamine 1-phosphate <=> N-Acetyl-alpha-D-glucosamine 1-phosphate. Acetyl-CoA + alpha-D-Glucosamine 1-phosphate <=> CoA + N-Acetyl-alpha-D-glucosamine 1-phosphate (R05332, EC 2.3.1.157). Catalysed by bifunctional UDP-N-acetylglucosamine pyrophosphorylase / glucosamine-1-phosphate N-acetyltransferase: glmU (M9799_06235).
4. N-Acetyl-alpha-D-glucosamine 1-phosphate <=> UDP-N-acetyl-alpha-D-glucosamine. UTP + N-Acetyl-alpha-D-glucosamine 1-phosphate <=> Diphosphate + UDP-N-acetyl-alpha-D-glucosamine (R00416, EC 2.7.7.23). Catalysed by bifunctional UDP-N-acetylglucosamine pyrophosphorylase / glucosamine-1-phosphate N-acetyltransferase: glmU.
5. UDP-N-acetyl-alpha-D-glucosamine <=> UDP-N-acetyl-3-(1-carboxyvinyl)-D-glucosamine. Phosphoenolpyruvate + UDP-N-acetyl-alpha-D-glucosamine <=> UDP-N-acetyl-3-(1-carboxyvinyl)-D-glucosamine + Orthophosphate (R00660, EC 2.5.1.7). Catalysed by UDP-N-acetylglucosamine 1-carboxyvinyltransferase: murA (M9799_05525).
6. UDP-N-acetyl-3-(1-carboxyvinyl)-D-glucosamine <=> UDP-N-acetylmuramate. UDP-N-acetylmuramate + NAD+ <=> UDP-N-acetyl-3-(1-carboxyvinyl)-D-glucosamine + NADH + H+ (R03191, EC 1.3.1.98). Catalysed by UDP-N-acetylmuramate dehydrogenase: murB (M9799_02185). Alternatively: UDP-N-acetylmuramate + NADP+ <=> UDP-N-acetyl-3-(1-carboxyvinyl)-D-glucosamine + NADPH + H+ (R03192, EC 1.3.1.98). Catalysed by UDP-N-acetylmuramate dehydrogenase: murB.

## Reaction sequence 16
1. Chorismate <=> Anthranilate. Chorismate + Ammonia <=> Anthranilate + Pyruvate + H2O (R00985, EC 4.1.3.27). Catalysed by anthranilate synthase component I: trpE (M9799_09480); anthranilate synthase component II: M9799_09490. Alternatively: Chorismate + L-Glutamine <=> Anthranilate + Pyruvate + L-Glutamate (R00986, EC 4.1.3.27). Catalysed by anthranilate synthase component I: trpE; anthranilate synthase component II: M9799_09490.
2. Anthranilate <=> N-(5-Phospho-D-ribosyl)anthranilate. N-(5-Phospho-D-ribosyl)anthranilate + Diphosphate <=> Anthranilate + 5-Phospho-alpha-D-ribose 1-diphosphate (R01073, EC 2.4.2.18). Catalysed by anthranilate phosphoribosyltransferase: trpD (M9799_09495).
3. N-(5-Phospho-D-ribosyl)anthranilate <=> 1-(2-Carboxyphenylamino)-1-deoxy-D-ribulose 5-phosphate (R03509, EC 5.3.1.24). Catalysed by phosphoribosylanthranilate isomerase: M9799_04220.
4. 1-(2-Carboxyphenylamino)-1-deoxy-D-ribulose 5-phosphate <=> Indoleglycerol phosphate. 1-(2-Carboxyphenylamino)-1-deoxy-D-ribulose 5-phosphate <=> Indoleglycerol phosphate + CO2 + H2O (R03508, EC 4.1.1.48). Catalysed by indole-3-glycerol phosphate synthase: trpC (M9799_09500).
5. Indoleglycerol phosphate <=> L-Tryptophan. L-Serine + Indoleglycerol phosphate <=> L-Tryptophan + D-Glyceraldehyde 3-phosphate + H2O (R02722, EC 4.2.1.20). Catalysed by tryptophan synthase alpha chain: trpA (M9799_04230); tryptophan synthase beta chain: trpB (M9799_04225).

## Reaction sequence 17
1. Acetyl-CoA + Oxaloacetate <=> Citrate. Reaction R00351 (M9799_13320, M9799_14915, M9799_17470), as in step 1 of reaction sequence 3.
2. Citrate <=> cis-Aconitate. Reaction R01325 (acnB, M9799_13380), as in step 2 of reaction sequence 3.
3. cis-Aconitate <=> Isocitrate. Reaction R01900 (acnB, M9799_13380), as in step 2 of reaction sequence 3.
4. Isocitrate <=> Glyoxylate. Isocitrate <=> Succinate + Glyoxylate (R00479, EC 4.1.3.1). Catalysed by isocitrate/methylisocitrate lyase: aceA (M9799_01260).
5. Acetyl-CoA + Glyoxylate <=> (S)-Malate. (S)-Malate + CoA <=> Acetyl-CoA + H2O + Glyoxylate (R00472, EC 2.3.3.9). Catalysed by malate synthase: M9799_09370.
6. (S)-Malate <=> Oxaloacetate. Reaction R00342 (M9799_13355), as in step 10 of reaction sequence 3.

## Reaction sequence 18
1. L-Aspartate <=> 4-Phospho-L-aspartate. Reaction R00480 (M9799_13725), as in step 1 of reaction sequence 7.
2. 4-Phospho-L-aspartate <=> L-Aspartate 4-semialdehyde. Reaction R02291 (asd), as in step 2 of reaction sequence 7.
3. L-Aspartate 4-semialdehyde <=> L-Homoserine. L-Homoserine + NAD+ <=> L-Aspartate 4-semialdehyde + NADH + H+ (R01773, EC 1.1.1.3). Catalysed by homoserine dehydrogenase: M9799_04105. Alternatively: L-Homoserine + NADP+ <=> L-Aspartate 4-semialdehyde + NADPH + H+ (R01775, EC 1.1.1.3). Catalysed by homoserine dehydrogenase: M9799_04105.
4. L-Homoserine <=> O-Phospho-L-homoserine. ATP + L-Homoserine <=> ADP + O-Phospho-L-homoserine (R01771, EC 2.7.1.39). Catalysed by homoserine kinase type II: M9799_04515.
5. O-Phospho-L-homoserine <=> L-Threonine. O-Phospho-L-homoserine + H2O <=> L-Threonine + Orthophosphate (R01466, EC 4.2.3.1). Catalysed by threonine synthase: thrC (M9799_04100).

## Reaction sequence 19 (genes listed for only part of it)
1. Geranylgeranyl diphosphate <=> Prephytoene diphosphate. 2 Geranylgeranyl diphosphate <=> Diphosphate + Prephytoene diphosphate (R02065, EC 2.5.1.32). Catalysed by 15-cis-phytoene synthase: hpnD (M9799_14015), M9799_18905.
2. Prephytoene diphosphate <=> 15-cis-Phytoene. Prephytoene diphosphate <=> Diphosphate + 15-cis-Phytoene (R04218, EC 2.5.1.32). Catalysed by 15-cis-phytoene synthase: hpnD, M9799_18905.
3. 15-cis-Phytoene <=> 15,9'-dicis-Phytofluene. Reaction R09653. No gene is listed for this step.
4. 15,9'-dicis-Phytofluene <=> 9,15,9'-tricis-zeta-Carotene. Reaction R09654. No gene is listed for this step.
5. 9,15,9'-tricis-zeta-Carotene <=> 9,9'-dicis-zeta-Carotene. Reaction R09655. No gene is listed for this step.
6. 9,9'-dicis-zeta-Carotene <=> 7,9,9'-tricis-Neurosporene. Reaction R09656. No gene is listed for this step.
7. 7,9,9'-tricis-Neurosporene <=> 7,9,7',9'-tetracis-Lycopene. Reaction R09658. No gene is listed for this step.
8. 7,9,7',9'-tetracis-Lycopene <=> Lycopene. Reaction R07512. No gene is listed for this step.
9. From the product of step 2: 15-cis-Phytoene <=> all-trans-Phytofluene. 15-cis-Phytoene + Acceptor <=> all-trans-Phytofluene + Reduced acceptor (R09692, EC 1.3.99.28, 1.3.99.29, 1.3.99.31). Catalysed by phytoene desaturase: M9799_18910.
10. all-trans-Phytofluene <=> all-trans-zeta-Carotene. all-trans-Phytofluene + Acceptor <=> all-trans-zeta-Carotene + Reduced acceptor (R04787, EC 1.3.99.28, 1.3.99.29, 1.3.99.31). Catalysed by phytoene desaturase: M9799_18910.
11. all-trans-zeta-Carotene <=> all-trans-Neurosporene. all-trans-zeta-Carotene + Reduced acceptor + Oxygen <=> all-trans-Neurosporene + 2 H2O + Acceptor (R04798, EC 1.3.99.26, 1.3.99.28, 1.3.99.31). Catalysed by phytoene desaturase: M9799_18910.
12. all-trans-Neurosporene <=> Lycopene. all-trans-Neurosporene + Reduced acceptor + Oxygen <=> Lycopene + Acceptor + 2 H2O (R04800, EC 1.3.99.26, 1.3.99.31). Catalysed by phytoene desaturase: M9799_18910.

## Reaction sequence 20
1. UDP <=> dUDP. Reaction R02018 (M9799_10850, M9799_10845), as in step 7 of reaction sequence 13.
2. dUDP <=> dUTP. Reaction R02331 (ndk), as in step 8 of reaction sequence 13.
3. dUTP <=> dUMP. dUTP + H2O <=> dUMP + Diphosphate (R02100, EC 3.6.1.23). Catalysed by dUTP diphosphatase: dut (M9799_03675).
4. dUMP <=> dTMP. dUMP + 5,10-Methylenetetrahydrofolate <=> Dihydrofolate + dTMP (R02101, EC 2.1.1.45). Catalysed by thymidylate synthase: M9799_03025.
5. dTMP <=> dTDP. ATP + dTMP <=> ADP + dTDP (R02094, EC 2.7.4.9). Catalysed by dTMP kinase: tmk (M9799_15600).
6. dTDP <=> dTTP. ATP + dTDP <=> ADP + dTTP (R02093, EC 2.7.4.6). Catalysed by nucleoside-diphosphate kinase: ndk.

## Reaction sequence 21 (genes listed for only part of it)
1. AMP <=> IMP. Reaction R00181. No gene is listed for this step.
2. IMP <=> Inosine. IMP + H2O <=> Inosine + Orthophosphate (R01126, EC 3.1.3.5). Catalysed by 5'/3'-nucleotidase: surE (M9799_03415); 5'-nucleotidase / UDP-sugar diphosphatase: M9799_01430.
3. From the substrate of step 1: AMP <=> Adenosine. AMP + H2O <=> Adenosine + Orthophosphate (R00183, EC 3.1.3.5). Catalysed by 5'/3'-nucleotidase: surE; 5'-nucleotidase / UDP-sugar diphosphatase: M9799_01430.
4. Adenosine <=> Inosine. Adenosine + H2O <=> Inosine + Ammonia (R01560, EC 3.5.4.4). Catalysed by purine-nucleoside/S-methyl-5'-thioadenosine phosphorylase / adenosine deaminase: pgeF (M9799_16595).
5. Inosine <=> Hypoxanthine. Inosine + Orthophosphate <=> Hypoxanthine + alpha-D-Ribose 1-phosphate (R01863, EC 2.4.2.1). Catalysed by purine-nucleoside/S-methyl-5'-thioadenosine phosphorylase / adenosine deaminase: pgeF; purine/pyrimidine-nucleoside phosphorylase: M9799_14485.
6. Hypoxanthine <=> Xanthine. Hypoxanthine + NAD+ + H2O <=> Xanthine + NADH + H+ (R01768, EC 1.17.1.4). Catalysed by xanthine dehydrogenase YagR molybdenum-binding subunit: M9799_18045; xanthine dehydrogenase YagS FAD-binding subunit: M9799_18040; xanthine dehydrogenase small subunit: xdhA (M9799_12490); xanthine dehydrogenase large subunit: xdhB (M9799_12485); xanthine dehydrogenase YagT iron-sulfur-binding subunit: paoA (M9799_18035).
7. Xanthine <=> Urate. Xanthine + NAD+ + H2O <=> Urate + NADH + H+ (R02103, EC 1.17.1.4). Catalysed by xanthine dehydrogenase YagR molybdenum-binding subunit: M9799_18045; xanthine dehydrogenase YagS FAD-binding subunit: M9799_18040; xanthine dehydrogenase small subunit: xdhA; xanthine dehydrogenase large subunit: xdhB; xanthine dehydrogenase YagT iron-sulfur-binding subunit: paoA.

## Reaction sequence 22
1. L-Glutamate <=> N-Acetyl-L-glutamate. Acetyl-CoA + L-Glutamate <=> CoA + N-Acetyl-L-glutamate (R00259, EC 2.3.1.1). Catalysed by glutamate N-acetyltransferase / amino-acid N-acetyltransferase: argJ (M9799_05365); amino-acid N-acetyltransferase: argA (M9799_00905).
2. N-Acetyl-L-glutamate <=> N-Acetyl-L-glutamate 5-phosphate. ATP + N-Acetyl-L-glutamate <=> ADP + N-Acetyl-L-glutamate 5-phosphate (R02649, EC 2.7.2.8). Catalysed by acetylglutamate kinase: argB (M9799_10400).
3. N-Acetyl-L-glutamate 5-phosphate <=> N-Acetyl-L-glutamate 5-semialdehyde. N-Acetyl-L-glutamate 5-semialdehyde + Orthophosphate + NADP+ <=> N-Acetyl-L-glutamate 5-phosphate + NADPH + H+ (R03443, EC 1.2.1.38). Catalysed by N-acetyl-gamma-glutamyl-phosphate reductase: argC (M9799_08940).
4. N-Acetyl-L-glutamate 5-semialdehyde <=> N-Acetylornithine. N-Acetylornithine + 2-Oxoglutarate <=> N-Acetyl-L-glutamate 5-semialdehyde + L-Glutamate (R02283, EC 2.6.1.11). Catalysed by acetylornithine/N-succinyldiaminopimelate aminotransferase: M9799_12680.
5. N-Acetylornithine <=> L-Ornithine. N-Acetylornithine + L-Glutamate <=> L-Ornithine + N-Acetyl-L-glutamate (R02282, EC 2.3.1.35). Catalysed by glutamate N-acetyltransferase / amino-acid N-acetyltransferase: argJ.

## Reaction sequence 23
1. IMP <=> Xanthosine 5'-phosphate. IMP + NAD+ + H2O <=> Xanthosine 5'-phosphate + NADH + H+ (R01130, EC 1.1.1.205). Catalysed by IMP dehydrogenase: guaB (M9799_14395).
2. Xanthosine 5'-phosphate <=> GMP. ATP + Xanthosine 5'-phosphate + Ammonia <=> AMP + Diphosphate + GMP (R01230, EC 6.3.5.2). Catalysed by GMP synthase (glutamine-hydrolysing): guaA (M9799_14400). Alternatively: ATP + Xanthosine 5'-phosphate + L-Glutamine + H2O <=> AMP + Diphosphate + GMP + L-Glutamate (R01231, EC 6.3.5.2). Catalysed by GMP synthase (glutamine-hydrolysing): guaA.
3. GMP <=> GDP. ATP + GMP <=> ADP + GDP (R00332, EC 2.7.4.8). Catalysed by guanylate kinase: gmk (M9799_11765).
4. GDP <=> GTP. ATP + GDP <=> ADP + GTP (R00330, EC 2.7.4.6). Catalysed by nucleoside-diphosphate kinase: ndk.

## Reaction sequence 24
1. UMP <=> UDP. ATP + UMP <=> ADP + UDP (R00158, EC 2.7.4.22). Catalysed by uridylate kinase: pyrH (M9799_02845).
2. UDP <=> UTP. ATP + UDP <=> ADP + UTP (R00156, EC 2.7.4.6). Catalysed by nucleoside-diphosphate kinase: ndk.
3. UTP <=> CTP. ATP + UTP + Ammonia <=> ADP + Orthophosphate + CTP (R00571, EC 6.3.4.2). Catalysed by CTP synthase: M9799_03690. Alternatively: ATP + UTP + L-Glutamine + H2O <=> ADP + Orthophosphate + CTP + L-Glutamate (R00573, EC 6.3.4.2). Catalysed by CTP synthase: M9799_03690.
4. CTP <=> CDP. ATP + CDP <=> ADP + CTP (R00570, EC 2.7.4.6). Catalysed by nucleoside-diphosphate kinase: ndk.

## Reaction sequence 25
1. D-Fructose 6-phosphate + D-Glyceraldehyde 3-phosphate <=> D-Erythrose 4-phosphate + D-Xylulose 5-phosphate (R01067, EC 2.2.1.1). Catalysed by transketolase: tkt (M9799_09110).
2. D-Erythrose 4-phosphate + D-Fructose 6-phosphate <=> Sedoheptulose 7-phosphate + D-Glyceraldehyde 3-phosphate. Sedoheptulose 7-phosphate + D-Glyceraldehyde 3-phosphate <=> D-Erythrose 4-phosphate + D-Fructose 6-phosphate (R08575, EC 2.2.1.2). Catalysed by transaldolase: tal (M9799_05815).
3. Sedoheptulose 7-phosphate + D-Glyceraldehyde 3-phosphate <=> D-Ribose 5-phosphate + D-Xylulose 5-phosphate (R01641, EC 2.2.1.1). Catalysed by transketolase: tkt.
4. D-Xylulose 5-phosphate <=> D-Ribulose 5-phosphate. D-Ribulose 5-phosphate <=> D-Xylulose 5-phosphate (R01529, EC 5.1.3.1). Catalysed by ribulose-phosphate 3-epimerase: rpe (M9799_09470).
5. D-Ribulose 5-phosphate <=> D-Ribose 5-phosphate. D-Ribose 5-phosphate <=> D-Ribulose 5-phosphate (R01056, EC 5.3.1.6). Catalysed by ribose 5-phosphate isomerase A: rpiA (M9799_16180).

## Reaction sequence 26
1. Pantothenate <=> D-4'-Phosphopantothenate. ATP + Pantothenate <=> ADP + D-4'-Phosphopantothenate (R03018, EC 2.7.1.33). Catalysed by type III pantothenate kinase: M9799_10365.
2. D-4'-Phosphopantothenate <=> (R)-4'-Phosphopantothenoyl-L-cysteine. CTP + D-4'-Phosphopantothenate + L-Cysteine <=> CMP + Diphosphate + (R)-4'-Phosphopantothenoyl-L-cysteine (R04231, EC 6.3.2.5). Catalysed by phosphopantothenoylcysteine decarboxylase / phosphopantothenate---cysteine ligase: coaBC (M9799_03685).
3. (R)-4'-Phosphopantothenoyl-L-cysteine <=> Pantetheine 4'-phosphate. (R)-4'-Phosphopantothenoyl-L-cysteine <=> Pantetheine 4'-phosphate + CO2 (R03269, EC 4.1.1.36). Catalysed by phosphopantothenoylcysteine decarboxylase / phosphopantothenate---cysteine ligase: coaBC.
4. Pantetheine 4'-phosphate <=> Dephospho-CoA. ATP + Pantetheine 4'-phosphate <=> Diphosphate + Dephospho-CoA (R03035, EC 2.7.7.3). Catalysed by pantetheine-phosphate adenylyltransferase: coaD (M9799_11540).
5. Dephospho-CoA <=> CoA. ATP + Dephospho-CoA <=> ADP + CoA (R00130, EC 2.7.1.24). Catalysed by dephospho-CoA kinase: coaE (M9799_05340).

## Reaction sequence 27
1. Pimeloyl-[acyl-carrier protein] <=> 8-Amino-7-oxononanoate. Pimeloyl-[acyl-carrier protein] + L-Alanine <=> 8-Amino-7-oxononanoate + Acyl-carrier protein + CO2 (R10124, EC 2.3.1.47). Catalysed by 8-amino-7-oxononanoate synthase: bioF (M9799_19325).
2. New starting compound: Pimeloyl-CoA <=> 8-Amino-7-oxononanoate. Pimeloyl-CoA + L-Alanine <=> 8-Amino-7-oxononanoate + CoA + CO2 (R03210, EC 2.3.1.47). Catalysed by 8-amino-7-oxononanoate synthase: bioF.
3. 8-Amino-7-oxononanoate <=> 7,8-Diaminononanoate. S-Adenosyl-L-methionine + 8-Amino-7-oxononanoate <=> S-Adenosyl-4-methylthio-2-oxobutanoate + 7,8-Diaminononanoate (R03231, EC 2.6.1.62). Catalysed by adenosylmethionine---8-amino-7-oxononanoate aminotransferase: bioA (M9799_19335).
4. 7,8-Diaminononanoate <=> Dethiobiotin. ATP + 7,8-Diaminononanoate + CO2 <=> ADP + Orthophosphate + Dethiobiotin (R03182, EC 6.3.3.3). Catalysed by dethiobiotin synthetase: bioD (M9799_19330).
5. Dethiobiotin <=> Biotin. Dethiobiotin + Sulfur donor + 2 S-Adenosyl-L-methionine + 2 e- + 2 H+ <=> Biotin + 2 L-Methionine + 2 5'-Deoxyadenosine (R01078, EC 2.8.1.6). Catalysed by biotin synthase: bioB (M9799_19340).

## Reaction sequence 28
1. GTP <=> (8S)-3',8-Cyclo-7,8-dihydroguanosine 5'-triphosphate. GTP + S-Adenosyl-L-methionine + Reduced acceptor <=> (8S)-3',8-Cyclo-7,8-dihydroguanosine 5'-triphosphate + 5'-Deoxyadenosine + L-Methionine + Acceptor (R09394, EC 4.1.99.22). Catalysed by GTP 3',8-cyclase: moaA (M9799_02560).
2. (8S)-3',8-Cyclo-7,8-dihydroguanosine 5'-triphosphate <=> Precursor Z. (8S)-3',8-Cyclo-7,8-dihydroguanosine 5'-triphosphate + H2O <=> Precursor Z + Diphosphate (R11372, EC 4.6.1.17). Catalysed by cyclic pyranopterin monophosphate synthase: moaC (M9799_08900).

Name of this pathway: Metabolic pathways - Comamonas endophytica
KEGG pathway cenp01100
